# Sulfur cycle - Acinetobacter baumannii TCDC-AB0715
KEGG pathway abd01320
Organism: Acinetobacter baumannii TCDC-AB0715 (Prokaryotes > Bacteria > other Gammaproteobacteria > Acinetobacter)
Genes are placed on KEGG's reference pathway by orthology. The organism may not use every step.
Class: Pathway map

Sulfur is one of the six most common chemical elements CHNOPS that constitute living organisms. This map shows a biogeochemical cycle of sulfur compounds and how different microorganisms are responsible for chemical transformations under different environments including atmospheric, hydrospheric and lithospheric environments. Details of chemical reactions and responsible enzymes are shown in map00920 for Sulfur metabolism. Here chemical transformations are represented by KEGG modules, including sulfur reduction from elemental sulfur to hydrogen sulfide by sulfur-reducing bacteria and archaea, sulfide oxidation from hydrogen sulfide to elemental sulfur by sulfur-oxidizing phototrophs, sulfur oxidataion from thiosulfate to sulfate by sulfur-oxidizing chemotrophs, dissimilatory sulfate reduction by sulfate-reducing bacteria and archaea, and assimilatory sulfate reduction by both prokaryotes and eukaryotes excluding animals.

Assimilatory sulfate reduction, sulfate => H2S (module M00176, partly present):
1. Sulfate => Adenylyl sulfate. ATP + Sulfate <=> Diphosphate + Adenylyl sulfate (R00529, EC 2.7.7.4). Catalysed by sulfate adenylyltransferase subunit 1: ABTW07_1091; sulfate adenylyltransferase subunit 2: ABTW07_1090.
2. Adenylyl sulfate => 3'-Phosphoadenylyl sulfate. Reaction R00509. No gene is listed for this step.
3. 3'-Phosphoadenylyl sulfate => Sulfite. Thioredoxin + 3'-Phosphoadenylyl sulfate <=> Thioredoxin disulfide + Sulfite + Adenosine 3',5'-bisphosphate (R02021, EC 1.8.4.8). Catalysed by phosphoadenosine phosphosulfate reductase: ABTW07_3246.
4. Sulfite => Hydrogen sulfide. Hydrogen sulfide + 3 NADP+ + 3 H2O <=> Sulfite + 3 NADPH + 3 H+ (R00858, EC 1.8.1.2). Catalysed by sulfite reductase (NADPH) flavoprotein alpha-component: ABTW07_3272; sulfite reductase (NADPH) hemoprotein beta-component: ABTW07_3315.

Further reactions:
  Hydrogen sulfide => L-Cysteine. O-Acetyl-L-serine + Hydrogen sulfide <=> L-Cysteine + Acetate (R00897, EC 2.5.1.47). Catalysed by cysteine synthase: cysK (ABTW07_0197).

Modules complete in this genome:
  Cysteine biosynthesis, serine => cysteine (M00021)
